Exchange and demand reactions in Rhodopseudomonas palustris BisB18
Subsystem of EMBL GEMs Rhodopseudomonas palustris BisB18, a genome-scale metabolic model of Rhodopseudomonas palustris BisB18. It holds 181 reactions.

Boundary reactions, extracellular space, both ways: D-Glucose; H2O; 2-Dehydro-D-gluconate; H+; Bicarbonate; L-Leucine; 3-Methylbutanoic acid; 4-Hydroxybenzoate; Chloride; Dextrin; L-Arabinose; Acetoacetate; Acetaldehyde; Acetate; Phosphate; R Acetoin; Adenosine; Inosine; Ammonium; Agmatine; 2-Oxoglutarate; L-Malate; D-Alanine; Glycine; L-Threonine; L-Arginine; AMP; Cys-Gly; Maltose; D Arabinose; Fe3+; L-Lysine; L-Aspartate; Arsenite; Arsenate; Potassium; L-Proline; Methanol; R R 2 3 Butanediol; Butanol; Butyrate (n-C4:0); Benzoate; Calcium; Citrate; Magnesium; Mn2+; Co2+; Zinc; Succinate; Formate; Oxalate; CMP; CO2; Cu2+; O2; L-Glutamate; Cytidine; Deoxyadenosine; DAMP; Decanoate (n-C10:0); DCMP; Deoxycytidine; 2-Dehydro-3-deoxy-D-gluconate; DGMP; Deoxyguanosine; D-Lactate; Deoxyribose; DTMP; Deoxyuridine; D-Galacturonate; Ethanolamine; Ethanol; H2; Fe2+; Fe-enterobactin; Formamide; Folate; D-Fructose; Fumarate; Sn-Glycero-3-phosphocholine; Sn-Glycero-3-phospho-1-inositol; Glycerophosphoserine; D-Galactose; L-Galactonate; D-Galactonate; Galactitol; Reduced glutathione; D-Glucarate; D-Glucuronate; Glycerol 3-phosphate; Glycine betaine; Glycerol 2-phosphate; Glycolate; Glycerol; 4-Amino-4-deoxy-L-arabinose modified core oligosaccharide lipid A (G. metallireducens, variant 1); GMP; Guanosine; Oxidized glutathione; Hydrogen peroxide; Guanine; Carbonic acid; Hydrogen sulfide; Hexanesulfonate; L-Histidine; 4-Hydroxyphenylacetate; Hypoxanthine; Taurine; Isobutyrate; Indole 3 acetaldehyde; L-Idonate; L-Isoleucine; IMP; Myo-Inositol; KDO(2)-lipid IV(A); Lactose; L-Lactate; D-Malate; Maltoheptaose; D-Mannose; Two linked disacharide pentapeptide murein units (uncrosslinked, middle of chain); Two disacharide linked murein units, pentapeptide crosslinked tetrapeptide (A2pm->D-ala) (middle of chain); Three disacharide linked murein units (pentapeptide crosslinked tetrapeptide (A2pm->D-ala) tetrapeptide corsslinked tetrapeptide (A2pm->D-ala)) (middle of chain); Two disacharide linked murein units, tetrapeptide corsslinked tetrapeptide (A2pm->D-ala) (middle of chain); Three disacharide linked murein units (tetrapeptide crosslinked tetrapeptide (A2pm->D-ala) & tetrapeptide corsslinked tetrapeptide (A2pm->D-ala)) (middle of chain); Two linked disacharide pentapeptide and tetrapeptide murein units (uncrosslinked, middle of chain); Two linked disacharide tetrapeptide murein units (uncrosslinked, middle of chain); Two linked disacharide tetrapeptide and tripeptide murein units (uncrosslinked, middle of chain); Two linked disacharide pentapeptide and tripeptide murein units (uncrosslinked, middle of chain); L-Methionine; Molybdate; Nitrous oxide; NMN; Nitrite; UMP; N Ribosylnicotinamide C11H15N2O5; Nitrate; Uridine; Oxaloacetate; Undecaprenyl diphosphate galactose-rhamnose-mannose-abequose-acetyl; Octanoate (n-C8:0); Orotate; Phenylacetic acid; Propionate (n-C3:0); 1-Propanol; Phenylpropanoate; Putrescine; Pyruvate; Quinate; Sulfate; Urate.
Boundary reactions, extracellular space, both ways: L-Tyrosine; L-Valine; Ribitol; Spermidine; D-Ribose; Salmochelin-S4; D-Sorbitol; Shikimate; Sulfite; Sulfur; Sucrose; D-tartrate; L-tartrate; Thymidine; Trimethylamine; Trimethylamine N-oxide; Toluene; Trehalose; Thiosulfate; Xanthosine 5'-phosphate; Xanthosine; Xylan (12 backbone units, 3 glcur side chain); Xylan (4 backbone units, 1 glcur side chain); Xylan (8 backbone units, 2 glcur side chain).
Boundary reactions, cytosol, leaves the system: 2-Octaprenyl-6-hydroxyphenol; 4-Hydroxy-benzyl alcohol; 5'-deoxyribose; Bis-molybdopterin guanine dinucleotide; Heme O; Lipoate (protein bound); Siroheme.